complex N-linked glycan biosynthesis (vertebrates) in an organism or community that the file does not name
Subsystem of Mergem of CHO translated to metanetx (mergem v1.1.0) (natJimenez/eukaryo_methods), a genome-scale metabolic model of an organism or community that the file does not name. It holds 10 reactions and 25 genes.

1. α-1,3-mannosyl-glycoprotein 2-β-N-acetylglucosaminyltransferase (MNXR115084)
   UDP-N-acetyl-α-D-glucosamine + Man5(GlcNAc)2-[protein] (isomer 5A1,2) => H+ + Man5(GlcNAc)3-[protein] + UDP  (cytosol)
   Genes: gp_EGV__NINE____SIX____FIVE____NINE____TWO______FOUR____SIX______ONE__

2. mannosyl-oligosaccharide 1,3-1,6-α-mannosidase (MNXR115323)
   Man5(GlcNAc)3-[protein] + 2 H2O => Man3(GlcNAc)3-[protein] + 2 α-D-mannopyranose  (cytosol)
   Genes: gp_EGW__ONE____TWO____SEVEN____NINE____EIGHT______FOUR____SIX______ONE__ or gp_EGW__ZERO____FOUR____ZERO____THREE____THREE______FOUR____SIX______ONE__ or gp_EGW__ZERO____FOUR____ZERO____THREE____TWO______FOUR____SIX______ONE__

3. α-1,6-mannosyl-glycoprotein 2-β-N-acetylglucosaminyltransferase (MNXR143739)
   UDP-N-acetyl-α-D-glucosamine + Man3(GlcNAc)3-[protein] => Man3(GlcNAc)4-[protein] + UDP + H+  (cytosol)
   Genes: gp_EGW__ZERO____NINE____TWO____SIX____FOUR______FOUR____SIX______ONE__

4. β-1,4-mannosyl-glycoprotein 4-β-N-acetylglucosaminyltransferase (MNXR152564)
   UDP-N-acetyl-α-D-glucosamine + Man3(GlcNAc)4-[protein] => a {β-D-GlcNAc-(1→2)-α-D-Man-(1→3)-[β-D-GlcNAc-(1→2)-α-D-Man-(1→6)]-[β-D-GlcNAc-(1→4)]-β-D-Man-(1→4)-β-D-GlcNAc-(1→4)-β-D-GlcNAc}-N-Asn-[protein] + UDP + H+  (cytosol)
   Genes: gp_EGW__ONE____ONE____THREE____TWO____SEVEN______FOUR____SIX______ONE__

5. glycoprotein 6-α-L-fucosyltransferase (MNXR143749)
   GDP-β-L-fucose + Man3(GlcNAc)4-[protein] => an N4-{β-D-GlcNAc-(1→2)-α-D-Man-(1→3)-[β-D-GlcNAc-(1→2)-α-D-Man-(1→6)]-β-D-Man-(1→4)-β-D-GlcNAc-(1→4)-[α-L-Fuc-(1→6)]-β-D-GlcNAc}-N-Asn-[protein] + GDP + H+  (cytosol)
   Genes: gp_EGW__ZERO____TWO____TWO____ONE____FOUR______FOUR____SIX______ONE__

6. α-1,3-mannosyl-glycoprotein 4-β-N-acetylglucosaminyltransferase (MNXR152563)
   UDP-N-acetyl-α-D-glucosamine + Man3(GlcNAc)4-[protein] => a {β-D-GlcNAc-(1→2)-[β-D-GlcNAc-(1→4)]-α-D-Man-(1→3)-[β-D-GlcNAc-(1→2)-α-D-Man-(1→6)]-β-D-Man-(1→4)-β-D-GlcNAc-(1→4)-β-D-GlcNAc}-N-Asn-[protein] + UDP + H+  (cytosol)
   Genes: gp_EGW__ZERO____SIX____FOUR____THREE____EIGHT______FOUR____SIX______ONE__ or gp_EGV__NINE____THREE____FIVE____SEVEN____TWO______FOUR____SIX______ONE__ or gp_EGW__ZERO____TWO____EIGHT____EIGHT____NINE______FOUR____SIX______ONE__

7. alpha-1,6-mannosylglycoprotein 6-beta-N-acetylglucosaminyltransferase (MNXR115106)
   UDP-N-acetyl-α-D-glucosamine + a {β-D-GlcNAc-(1→2)-[β-D-GlcNAc-(1→4)]-α-D-Man-(1→3)-[β-D-GlcNAc-(1→2)-α-D-Man-(1→6)]-β-D-Man-(1→4)-β-D-GlcNAc-(1→4)-β-D-GlcNAc}-N-Asn-[protein] => a {β-D-GlcNAc-(1→2)-[β-D-GlcNAc-(1→4)]-α-D-Man-(1→3)-[β-D-GlcNAc-(1→2)-[β-D-GlcNAc-(1→6)]-α-D-Man-(1→6)]-β-D-Man-(1→4)-β-D-GlcNAc-(1→4)-β-D-GlcNAc}-N-Asn-[protein] + H+ + UDP  (cytosol)
   Genes: gp_EGW__ZERO____TWO____THREE____EIGHT____SEVEN______FOUR____SIX______ONE__ or gp_EGW__ZERO____SEVEN____SEVEN____SIX____SIX______FOUR____SIX______ONE__ or gp_EGV__NINE____SEVEN____NINE____ZERO____FIVE______FOUR____SIX______ONE__

8. β-N-acetylglucosaminylglycopeptide β-1,4-galactosyltransferase (MNXR164146)
   4 UDP-α-D-galactose + a {β-D-GlcNAc-(1→2)-[β-D-GlcNAc-(1→4)]-α-D-Man-(1→3)-[β-D-GlcNAc-(1→2)-[β-D-GlcNAc-(1→6)]-α-D-Man-(1→6)]-β-D-Man-(1→4)-β-D-GlcNAc-(1→4)-β-D-GlcNAc}-N-Asn-[protein] => a {β-D-Gal-(1→4)-β-D-GlcNAc-(1→2)-[β-D-Gal-(1→4)-β-D-GlcNAc-(1→4)]-α-D-Man-(1→3)-[β-D-Gal-(1→4)-β-D-GlcNAc-(1→2)-[β-D-Gal-(1→4)-β-D-GlcNAc-(1→6)]-α-D-Man-(1→6)]-β-D-Man-(1→4)-β-D-GlcNAc-(1→4)-β-D-GlcNAc}-N-Asn-[protein] + 4 UDP + 4 H+  (cytosol)
   Genes: gp_EGW__ZERO____FIVE____FIVE____ZERO____NINE______FOUR____SIX______ONE__ or gp_EGW__ZERO____EIGHT____SEVEN____SEVEN____FIVE______FOUR____SIX______ONE__ or gp_EGW__ONE____THREE____TWO____FOUR____EIGHT______FOUR____SIX______ONE__ or gp_EGW__ZERO____TWO____FOUR____ZERO____FOUR______FOUR____SIX______ONE__ or gp_EGW__ZERO____TWO____FOUR____SEVEN____FOUR______FOUR____SIX______ONE__ or gp_EGV__NINE____SIX____FOUR____SIX____SIX______FOUR____SIX______ONE__ or gp_EGW__ZERO____EIGHT____FIVE____SIX____ONE______FOUR____SIX______ONE__ or gp_EGW__ZERO____EIGHT____ONE____ZERO____EIGHT______FOUR____SIX______ONE__

9. β-D-galactosyl-1,3-N-acetyl-D-galatosaminyl-glycoprotein α-2,3-N-acetylneuraminyltransferase (MNXR184468)
   CMP-N-acetyl-β-neuraminate + a {β-D-Gal-(1→4)-β-D-GlcNAc-(1→2)-[β-D-Gal-(1→4)-β-D-GlcNAc-(1→4)]-α-D-Man-(1→3)-[β-D-Gal-(1→4)-β-D-GlcNAc-(1→2)-[β-D-Gal-(1→4)-β-D-GlcNAc-(1→6)]-α-D-Man-(1→6)]-β-D-Man-(1→4)-β-D-GlcNAc-(1→4)-β-D-GlcNAc}-N-Asn-[protein] => a {β-D-Gal-(1→4)-β-D-GlcNAc-(1→2)-[β-D-Gal-(1→4)-β-D-GlcNAc-(1→4)]-α-D-Man-(1→3)-[α-D-Sial-(2→3)-β-D-Gal-(1→4)-β-D-GlcNAc-(1→2)-[β-D-Gal-(1→4)-β-D-GlcNAc-(1→6)]-α-D-Man-(1→6)]-β-D-Man-(1→4)-β-D-GlcNAc-(1→4)-β-D-GlcNAc}-N-Asn-[protein] + CMP + H+  (cytosol)
   Genes: gp_EGV__NINE____NINE____SEVEN____ONE____ZERO______FOUR____SIX______ONE__ or gp_EGW__ZERO____EIGHT____ONE____ONE____FIVE______FOUR____SIX______ONE__

10. β-galactoside α-2,6-sialyltransferase (MNXR185535)
   CMP-N-acetyl-β-neuraminate + a {β-D-Gal-(1→4)-β-D-GlcNAc-(1→2)-[β-D-Gal-(1→4)-β-D-GlcNAc-(1→4)]-α-D-Man-(1→3)-[α-D-Sial-(2→3)-β-D-Gal-(1→4)-β-D-GlcNAc-(1→2)-[β-D-Gal-(1→4)-β-D-GlcNAc-(1→6)]-α-D-Man-(1→6)]-β-D-Man-(1→4)-β-D-GlcNAc-(1→4)-β-D-GlcNAc}-N-Asn-[protein] => a {α-D-Sial-(2→6)-β-D-Gal-(1→4)-β-D-GlcNAc-(1→2)-[β-D-Gal-(1→4)-β-D-GlcNAc-(1→4)]-α-D-Man-(1→3)-[α-D-Sial-(2→3)-β-D-Gal-(1→4)-β-D-GlcNAc-(1→2)-[β-D-Gal-(1→4)-β-D-GlcNAc-(1→6)]-α-D-Man-(1→6)]-β-D-Man-(1→4)-β-D-GlcNAc-(1→4)-β-D-GlcNAc}-N-Asn-[protein] + CMP + H+  (cytosol)
   Genes: gp_EGW__ZERO____ONE____NINE____EIGHT____ONE______FOUR____SIX______ONE__ or gp_EGV__NINE____EIGHT____EIGHT____ONE____EIGHT______FOUR____SIX______ONE__